One subsystem of Lactobacillus parabuchneri strain FAM21829 (Tjmoutinho/Lactobacillus), a genome-scale metabolic model of Lentilactobacillus parabuchneri: 11 reactions and 13 genes.
The model file names no subsystems; reactions are grouped by the subsystem or pathway that their identifiers have in BiGG, VMH, KEGG or MetaCyc, so a group may be only a fragment of its pathway.

1. N-Ribosylnicotinamide:orthophosphate ribosyltransferase, EC 2.4.2.1
   Phosphate + N-Ribosylnicotinamide ⇌ H+ + Nicotinamide + Ribose 1-phosphate  (cytosol)
   Genes: 152331_._19_._peg_._1554

2. Nicotinamide amidohydrolase, EC 3.5.1.19, 3.5.1.4
   H2O + Nicotinamide → NH3 + Niacin  (cytosol)
   Genes: 152331_._19_._peg_._1940

3. Nicotinate D-ribonucleoside:orthophosphate ribosyltransferase, EC 2.4.2.1
   Phosphate + Nicotinate D-ribonucleoside ⇌ H+ + Niacin + Ribose 1-phosphate  (cytosol)
   Genes: 152331_._19_._peg_._1554

4. Nicotinate D-ribonucleotide:diphosphate phosphoribosyltransferase, EC 2.4.2.11
   PPi + Nicotinate ribonucleotide ⇌ PRPP + Niacin  (cytosol)
   Genes: 152331_._19_._peg_._1798 or 152331_._19_._peg_._198

5. Nicotinate-nucleotide:pyrophosphate phosphoribosyltransferase (carboxylating), EC 2.4.2.19
   H+ + PRPP + Quinolinate → CO2 + PPi + Nicotinate ribonucleotide  (cytosol)
   Genes: 152331_._19_._peg_._704 or 152331_._19_._peg_._1538

6. ATP:nicotinamide-nucleotide adenylyltransferase, EC 2.7.7.1, 2.7.7.18
   ATP + Nicotinate ribonucleotide ⇌ PPi + Deamido-NAD  (cytosol)
   Genes: 152331_._19_._peg_._2099 or 152331_._19_._peg_._2099

7. deamido-NAD+:ammonia ligase (AMP-forming), EC 6.3.1.5, 6.3.5.1
   ATP + NH3 + Deamido-NAD → NAD + PPi + AMP + 2 H+  (cytosol)
   Genes: 152331_._19_._peg_._1799

8. NADPH:NAD+ oxidoreductase (B-specific), EC 1.6.1.1, 1.6.1.2, 1.6.1.3
   NAD + NADPH ⇌ NADH + NADP  (cytosol)
   Genes: (152331_._19_._peg_._1388 or 152331_._19_._peg_._1389) or 152331_._19_._peg_._1390

9. ATP:N-ribosylnicotinamide 5'-phosphotransferase, EC 2.7.1.22
   ATP + N-Ribosylnicotinamide ⇌ ADP + H+ + Nicotinamide ribonucleotide  (cytosol)
   Genes: 152331_._19_._peg_._2311

10. ATP:nicotinamide-nucleotide adenylyltransferase, EC 2.7.7.1, 2.7.7.18
   ATP + Nicotinamide ribonucleotide ⇌ NAD + PPi  (cytosol)
   Genes: 152331_._19_._peg_._2099

11. ATP:NAD+ 2'-phosphotransferase, EC 2.7.1.23
   ATP + NAD ⇌ NADP + ADP + H+  (cytosol)
   Genes: 152331_._19_._peg_._102

Genes: 152331_._19_._peg_._704, 152331_._19_._peg_._1538, 152331_._19_._peg_._1940, 152331_._19_._peg_._2099, 152331_._19_._peg_._1554, 152331_._19_._peg_._1388, 152331_._19_._peg_._1389, 152331_._19_._peg_._1390, 152331_._19_._peg_._1798, 152331_._19_._peg_._198, 152331_._19_._peg_._2311, 152331_._19_._peg_._102, 152331_._19_._peg_._1799

Subsystem: Nicotinate and nicotinamide metabolism